beta-Alanine metabolism - Pseudomonas putida KT2440
KEGG pathway ppu00410
Organism: Pseudomonas putida KT2440 (Prokaryotes > Bacteria > other Gammaproteobacteria > Pseudomonas)
Derived from the reference map by orthology, which does not show that the pathway is active here.
Class: Metabolism > Metabolism of other amino acids

[Pyrimidine degradation, uracil => beta-alanine, thymine => 3-aminoisobutanoate (module M00046, complete in this genome)]
(1) Uracil <=> 5,6-Dihydrouracil. 5,6-Dihydrouracil + NAD+ <=> Uracil + NADH + H+ (R00977, EC 1.3.1.1). Catalysed by dihydropyrimidine dehydrogenase (NAD+) subunit PreT: pydX (PP_4037); dihydropyrimidine dehydrogenase (NAD+) subunit PreA: pydA (PP_4038).
(2) 5,6-Dihydrouracil <=> 3-Ureidopropionate. 5,6-Dihydrouracil + H2O <=> 3-Ureidopropionate (R02269, EC 3.5.2.2). Catalysed by dihydropyrimidinase: pydB (PP_4036).
(3) 3-Ureidopropionate <=> beta-Alanine. 3-Ureidopropionate + H2O <=> beta-Alanine + CO2 + Ammonia (R00905, EC 3.5.1.6). Catalysed by beta-ureidopropionase / N-carbamoyl-L-amino-acid hydrolase: PP_0614, hyuC (PP_4034).
(4) New starting compound: Thymine => (R)-5,6-Dihydrothymine. (R)-5,6-Dihydrothymine + NAD+ <=> Thymine + NADH + H+ (R11026, EC 1.3.1.1). Catalysed by dihydropyrimidine dehydrogenase (NAD+) subunit PreT: pydX; dihydropyrimidine dehydrogenase (NAD+) subunit PreA: pydA.
(5) (R)-5,6-Dihydrothymine => (R)-3-Ureidoisobutyrate. (R)-5,6-Dihydrothymine + H2O <=> (R)-3-Ureidoisobutyrate (R03055, EC 3.5.2.2). Catalysed by dihydropyrimidinase: pydB.
(6) (R)-3-Ureidoisobutyrate => (R)-3-Amino-2-methylpropanoate. (R)-3-Ureidoisobutyrate + H2O <=> (R)-3-Amino-2-methylpropanoate + CO2 + Ammonia (R04666, EC 3.5.1.6). Catalysed by beta-ureidopropionase / N-carbamoyl-L-amino-acid hydrolase: PP_0614, hyuC.

[Further reactions]
* Propanoyl-CoA <=> Propenoyl-CoA. Electron-transferring flavoprotein + Propanoyl-CoA <=> Reduced electron-transferring flavoprotein + Propenoyl-CoA (R04432, EC 1.3.8.1). Catalysed by butyryl-CoA dehydrogenase: acd (PP_2216).
* Propenoyl-CoA <=> 3-Hydroxypropionyl-CoA. 3-Hydroxypropionyl-CoA <=> Propenoyl-CoA + H2O (R03045, EC 4.2.1.17). Catalysed by enoyl-CoA hydratase: PP_2217, paaF (PP_3284); 3-hydroxyacyl-CoA dehydrogenase / enoyl-CoA hydratase / 3-hydroxybutyryl-CoA epimerase / enoyl-CoA isomerase: fadB (PP_2136).
* 3-Oxopropanoate => Acetyl-CoA. 3-Oxopropanoate + CoA + NAD+ <=> Acetyl-CoA + CO2 + NADH + H+ (R00705, EC 1.2.1.18, 1.2.1.27). Catalysed by malonate-semialdehyde dehydrogenase (acetylating) / methylmalonate-semialdehyde dehydrogenase: mmsA-I (PP_0597), mmsA-II (PP_4667).
* 3-Oxopropanoate => Acetyl-CoA. 3-Oxopropanoate + CoA + NADP+ <=> Acetyl-CoA + CO2 + NADPH + H+ (R00706, EC 1.2.1.18). Catalysed by malonate-semialdehyde dehydrogenase (acetylating) / methylmalonate-semialdehyde dehydrogenase: mmsA-I, mmsA-II.
* 3-Oxopropanoate <=> beta-Alanine. L-Alanine + 3-Oxopropanoate <=> Pyruvate + beta-Alanine (R00907, EC 2.6.1.18). Catalysed by beta-alanine--pyruvate transaminase: PP_0596.
* beta-Alanine => Pantothenate. ATP + (R)-Pantoate + beta-Alanine <=> AMP + Diphosphate + Pantothenate (R02473, EC 6.3.2.1). Catalysed by pantoate--beta-alanine ligase: panC (PP_4700).
* 4-Aminobutyraldehyde => 4-Aminobutanoate. 4-Aminobutyraldehyde + NAD+ + H2O <=> 4-Aminobutanoate + NADH + H+ (R02549, EC 1.2.1.19). Catalysed by aminobutyraldehyde dehydrogenase: patD (PP_1481), prr (PP_2801).

[Modules complete in this genome]
* Pyrimidine degradation, uracil => beta-alanine, thymine => 3-aminoisobutanoate (M00046)
